One subsystem of Path2Models BMID000000142059, a genome-scale metabolic model of Pseudomonas putida ND6: 3 reactions and 11 genes.
The model assigns no subsystems; reactions are grouped by the KEGG pathway of their KEGG reaction, so a group may be only a fragment of its pathway. Arrows are two-way because the pipeline did not curate directions.

1. (3S)-3-hydroxyacyl-CoA hydro-lyase, EC 4.2.1.17
   H2O + 2,3-didehydroadipoyl-CoA <=> 3-hydroxyadipyl-CoA  (intracellular)
   Genes: YSA_01349 or YSA_02060 or YSA_08722 or YSA_10797 or YSA_01503

2. (S)-3-hydroxyacyl-CoA:NAD+ oxidoreductase, EC 1.1.1.157, 1.1.1.35
   H(+) + NADH(2-) + 3-oxoadipyl-CoA(5-) <=> 3-hydroxyadipyl-CoA + NAD(+)  (intracellular)
   Genes: YSA_05609 or YSA_09374 or YSA_10793 or YSA_01503

3. 6-oxohexanoate:NADP oxidoreductase, EC 1.2.1.4, 1.2.1.63
   H2O + NADP(+) + 6-oxohexanoate <=> 2 H(+) + adipate(2-) + NADPH  (intracellular)
   Genes: YSA_00394 or YSA_07693 or YSA_09610

Genes: YSA_01349, YSA_02060, YSA_08722, YSA_10797, YSA_01503, YSA_05609, YSA_09374, YSA_10793, YSA_00394, YSA_07693, YSA_09610

Subsystem: Caprolactam degradation